Pathway: Metabolic pathways - Leifsonia sp. ZF2019 (part 3 of 3)
KEGG pathway leiz01100
Organism: Leifsonia sp. ZF2019 (Prokaryotes > Bacteria > Actinomycetota > Leifsonia)
The steps and any description are KEGG's general ones. This genome's genes are matched to them by orthology.
Only part of this genome's gene assignments is listed here.

## Further reactions
- Oxaloacetate <=> L-Aspartate. L-Aspartate + H2O + Oxygen <=> Oxaloacetate + Ammonia + Hydrogen peroxide (R00357, EC 1.4.3.16). Catalysed by L-aspartate oxidase: nadB.
- 2-Oxoglutarate <=> Succinyl-CoA. 2-Oxoglutarate + CoA + NAD+ <=> Succinyl-CoA + CO2 + NADH + H+ (R08549, EC 1.2.1.105). Catalysed by dihydrolipoyl dehydrogenase: lpdA.
- D-Glutamate <=> D-Glutamine. D-Glutamine + H2O <=> D-Glutamate + Ammonia (R01579, EC 3.5.1.2). Catalysed by glutaminase: glsA; phosphoribosylformylglycinamidine synthase subunit PurQ / glutaminase: purQ.
- 2-Methylpropanoyl-CoA <=> [Dihydrolipoyllysine-residue (2-methylpropanoyl)transferase] S-(2-methylpropanoyl)dihydrolipoyllysine. 2-Methylpropanoyl-CoA + Enzyme N6-(dihydrolipoyl)lysine <=> CoA + [Dihydrolipoyllysine-residue (2-methylpropanoyl)transferase] S-(2-methylpropanoyl)dihydrolipoyllysine (R02662, EC 2.3.1.168). Catalysed by 2-oxoisovalerate dehydrogenase E2 component (dihydrolipoyl transacylase): IT072_08010.
- 2-Phenylacetamide <=> Phenylacetic acid. 2-Phenylacetamide + H2O <=> Phenylacetic acid + Ammonia (R02540, EC 3.5.1.4). Catalysed by amidase: IT072_06370.
- Mandelonitrile <=> Prunasin. Prunasin + H2O <=> Mandelonitrile + D-Glucose (R02558, EC 3.2.1.21). Catalysed by beta-glucosidase: IT072_19730.
- Prunasin <=> Amygdalin. Prunasin + D-Glucose <=> Amygdalin + H2O (R02985, EC 3.2.1.21). Catalysed by beta-glucosidase: IT072_19730.
- Quercetin <=> Isoquercitrin. Isoquercitrin + H2O <=> Quercetin + beta-D-Glucose (R13065, EC 3.2.1.21). Catalysed by beta-glucosidase: IT072_19730.
- Itaconate <=> Itaconyl-CoA. ATP + Itaconate + CoA <=> ADP + Orthophosphate + Itaconyl-CoA (R02404, EC 6.2.1.5). Catalysed by succinyl-CoA synthetase alpha subunit: sucD; succinyl-CoA synthetase beta subunit: sucC.
- GTP <=> Guanosine 3'-diphosphate 5'-triphosphate. ATP + GTP <=> AMP + Guanosine 3'-diphosphate 5'-triphosphate (R00429, EC 2.7.6.5). Catalysed by GTP diphosphokinase / guanosine-3',5'-bis(diphosphate) 3'-diphosphatase: IT072_11740; GTP pyrophosphokinase: IT072_18855.
- Guanosine 3',5'-bis(diphosphate) <=> GDP. Guanosine 3',5'-bis(diphosphate) + H2O <=> GDP + Diphosphate (R00336, EC 3.1.7.2). Catalysed by GTP diphosphokinase / guanosine-3',5'-bis(diphosphate) 3'-diphosphatase: IT072_11740.
- GDP <=> GTP. GTP + Pyruvate <=> GDP + Phosphoenolpyruvate (R00430, EC 2.7.1.40). Catalysed by pyruvate kinase: pyk.
- Guanine <=> GMP. GMP + Diphosphate <=> Guanine + 5-Phospho-alpha-D-ribose 1-diphosphate (R01229, EC 2.4.2.8). Catalysed by hypoxanthine phosphoribosyltransferase: hpt (IT072_16890).
- Xanthine <=> Xanthosine 5'-phosphate. Xanthosine 5'-phosphate + Diphosphate <=> Xanthine + 5-Phospho-alpha-D-ribose 1-diphosphate (R02142, EC 2.4.2.8). Catalysed by hypoxanthine phosphoribosyltransferase: hpt.
- Xanthosine <=> Xanthine. Xanthosine + Orthophosphate <=> Xanthine + alpha-D-Ribose 1-phosphate (R02297, EC 2.4.2.1). Catalysed by purine-nucleoside phosphorylase: IT072_05750.
- dGTP <=> dGMP. dGTP + H2O <=> dGMP + Diphosphate (R01855, EC 3.6.1.-). Catalysed by XTP/dITP diphosphohydrolase: rdgB (IT072_08335).
- Deoxyguanosine <=> Guanine. Deoxyguanosine + Orthophosphate <=> Guanine + 2-Deoxy-D-ribose 1-phosphate (R01969, EC 2.4.2.1). Catalysed by purine-nucleoside phosphorylase: IT072_05750.
- Tetrahydrofolate <=> 10-Formyltetrahydrofolate. 10-Formyltetrahydrofolate + H2O <=> Formate + Tetrahydrofolate (R00944, EC 3.5.1.10). Catalysed by formyltetrahydrofolate deformylase: purU (IT072_15595).
- Tetrahydrofolate <=> 10-Formyltetrahydrofolate. L-Methionyl-tRNA + 10-Formyltetrahydrofolate <=> Tetrahydrofolate + N-Formylmethionyl-tRNA (R03940, EC 2.1.2.9). Catalysed by methionyl-tRNA formyltransferase: fmt (IT072_11585).
- Adenylyl sulfate <=> P1,P4-Bis(5'-adenosyl)tetraphosphate. Adenylyl sulfate + ATP <=> Sulfate + P1,P4-Bis(5'-adenosyl)tetraphosphate (R01618, EC 2.7.7.53). Catalysed by ATP adenylyltransferase: IT072_11810.
- Adenosine <=> Adenine. Adenosine + Orthophosphate <=> Adenine + alpha-D-Ribose 1-phosphate (R01561, EC 2.4.2.1). Catalysed by purine-nucleoside phosphorylase: IT072_05750.
- P1,P4-Bis(5'-adenosyl)tetraphosphate <=> ADP. ADP + ATP <=> Orthophosphate + P1,P4-Bis(5'-adenosyl)tetraphosphate (R00126, EC 2.7.7.53). Catalysed by ATP adenylyltransferase: IT072_11810.
- dATP <=> dADP. dATP + Pyruvate <=> dADP + Phosphoenolpyruvate (R01138, EC 2.7.1.40). Catalysed by pyruvate kinase: pyk.
- Deoxyadenosine <=> Adenine. Deoxyadenosine + Orthophosphate <=> Adenine + 2-Deoxy-D-ribose 1-phosphate (R02557, EC 2.4.2.1). Catalysed by purine-nucleoside phosphorylase: IT072_05750.
- Inosine <=> Hypoxanthine. Inosine + H2O <=> Hypoxanthine + D-Ribose (R01770, EC 3.2.2.2). Catalysed by inosine/uridine nucleosidase: IT072_01330.
- Hypoxanthine <=> Deoxyinosine. Deoxyinosine + Orthophosphate <=> Hypoxanthine + 2-Deoxy-D-ribose 1-phosphate (R02748, EC 2.4.2.1). Catalysed by purine-nucleoside phosphorylase: IT072_05750.
- IMP <=> Hypoxanthine. IMP + Diphosphate <=> Hypoxanthine + 5-Phospho-alpha-D-ribose 1-diphosphate (R01132, EC 2.4.2.8). Catalysed by hypoxanthine phosphoribosyltransferase: hpt.
- Dimethylallyl diphosphate <=> tRNA containing 6-isopentenyladenosine. Dimethylallyl diphosphate + tRNA adenine <=> Diphosphate + tRNA containing 6-isopentenyladenosine (R01122, EC 2.5.1.75). Catalysed by tRNA dimethylallyltransferase: miaA (IT072_12845).
- 3-Methyl-2-oxobutanoic acid <=> L-Valine. L-Valine + H2O + NAD+ <=> 3-Methyl-2-oxobutanoic acid + Ammonia + NADH + H+ (R01434, EC 1.4.1.9). Catalysed by leucine dehydrogenase: IT072_15720.
- 3-Methyl-2-oxobutanoic acid <=> [Dihydrolipoyllysine-residue (2-methylpropanoyl)transferase] S-(2-methylpropanoyl)dihydrolipoyllysine. 3-Methyl-2-oxobutanoic acid + Enzyme N6-(lipoyl)lysine <=> [Dihydrolipoyllysine-residue (2-methylpropanoyl)transferase] S-(2-methylpropanoyl)dihydrolipoyllysine + CO2 (R01701, EC 1.2.4.4). Catalysed by 2-oxoisovalerate dehydrogenase E1 component subunit beta: IT072_15015.
- 2-Oxobutanoate <=> 2-(alpha-Hydroxypropyl)thiamine diphosphate. 2-Oxobutanoate + Thiamin diphosphate <=> 2-(alpha-Hydroxypropyl)thiamine diphosphate + CO2 (R10996, EC 1.2.4.4). Catalysed by 2-oxoisovalerate dehydrogenase E1 component subunit beta: IT072_15015.
- 2-(alpha-Hydroxypropyl)thiamine diphosphate <=> Enzyme N6-(S-propyldihydrolipoyl)lysine. 2-(alpha-Hydroxypropyl)thiamine diphosphate + Enzyme N6-(lipoyl)lysine <=> Enzyme N6-(S-propyldihydrolipoyl)lysine + Thiamin diphosphate (R10997, EC 1.2.4.4). Catalysed by 2-oxoisovalerate dehydrogenase E1 component subunit beta: IT072_15015.
- (S)-3-Methyl-2-oxopentanoic acid <=> L-Isoleucine. L-Isoleucine + NAD+ + H2O <=> (S)-3-Methyl-2-oxopentanoic acid + Ammonia + NADH + H+ (R02196, EC 1.4.1.9). Catalysed by leucine dehydrogenase: IT072_15720.
- (S)-3-Methyl-2-oxopentanoic acid <=> [Dihydrolipoyllysine-residue (2-methylpropanoyl)transferase] S-(2-methylbutanoyl)dihydrolipoyllysine. (S)-3-Methyl-2-oxopentanoic acid + Enzyme N6-(lipoyl)lysine <=> [Dihydrolipoyllysine-residue (2-methylpropanoyl)transferase] S-(2-methylbutanoyl)dihydrolipoyllysine + CO2 (R04225, EC 1.2.4.4). Catalysed by 2-oxoisovalerate dehydrogenase E1 component subunit beta: IT072_15015.
- (S)-2-Methylbutanoyl-CoA <=> [Dihydrolipoyllysine-residue (2-methylpropanoyl)transferase] S-(2-methylbutanoyl)dihydrolipoyllysine. (S)-2-Methylbutanoyl-CoA + Enzyme N6-(dihydrolipoyl)lysine <=> CoA + [Dihydrolipoyllysine-residue (2-methylpropanoyl)transferase] S-(2-methylbutanoyl)dihydrolipoyllysine (R03174, EC 2.3.1.168). Catalysed by 2-oxoisovalerate dehydrogenase E2 component (dihydrolipoyl transacylase): IT072_08010.
- D-Fructose 1-phosphate <=> D-Fructose 1,6-bisphosphate. ATP + D-Fructose 1-phosphate <=> ADP + D-Fructose 1,6-bisphosphate (R13203, EC 2.7.1.56). Catalysed by 1-phosphofructokinase: pfkB (IT072_17650).
- beta-D-Glucose <=> beta-D-Glucose 6-phosphate. ATP + beta-D-Glucose <=> ADP + beta-D-Glucose 6-phosphate (R01600, EC 2.7.1.2). Catalysed by glucokinase: IT072_15615.
- CTP <=> CMP. CTP + H2O <=> CMP + Diphosphate (R00515, EC 3.6.1.-). Catalysed by nucleoside triphosphate pyrophosphatase: maf (IT072_05775).
- Cytidine <=> Uridine. Cytidine + H2O <=> Uridine + Ammonia (R01878, EC 3.5.4.5). Catalysed by cytidine deaminase: IT072_05710.
- Uridine <=> Uracil. Uridine + H2O <=> Uracil + D-Ribose (R01080, EC 3.2.2.3). Catalysed by inosine/uridine nucleosidase: IT072_01330.
- CDP <=> CMP. ATP + CMP <=> ADP + CDP (R00512, EC 2.7.4.25). Catalysed by CMP/dCMP kinase: cmk (IT072_06525).
- L-Serine <=> Dehydroalanine. L-Serine <=> Dehydroalanine + H2O (R00590, EC 4.3.1.17). Catalysed by L-serine dehydratase: IT072_14345.
- L-Serine <=> L-Cysteine. L-Serine + Hydrogen sulfide <=> L-Cysteine + H2O (R00891, EC 4.2.1.22). Catalysed by cystathionine beta-synthase: IT072_14520.
- Chitobiose <=> N-Acetyl-D-glucosamine. Chitobiose + H2O <=> 2 N-Acetyl-D-glucosamine (R00022, EC 3.2.1.52). Catalysed by beta-N-acetylhexosaminidase: IT072_01125, IT072_10035, nagZ (IT072_15620).
- Uroporphyrinogen I <=> Coproporphyrinogen I. Uroporphyrinogen I <=> Coproporphyrinogen I + 4 CO2 (R04972, EC 4.1.1.37). Catalysed by uroporphyrinogen decarboxylase: hemE.
- Heme <=> Heme O. Heme + H2O + trans,trans-Farnesyl diphosphate <=> Heme O + Diphosphate (R07411, EC 2.5.1.141). Catalysed by heme o synthase: IT072_11275.
- UMP <=> UTP. UTP + H2O <=> UMP + Diphosphate (R00662, EC 3.6.1.-). Catalysed by nucleoside triphosphate pyrophosphatase: maf.
- UMP <=> Uracil. UMP + Diphosphate <=> Uracil + 5-Phospho-alpha-D-ribose 1-diphosphate (R00966, EC 2.4.2.9). Catalysed by uracil phosphoribosyltransferase: upp (IT072_02830); pyrimidine operon attenuation protein / uracil phosphoribosyltransferase: pyrR (IT072_11645).
- Thiamin diphosphate <=> Thiamin monophosphate. Thiamin diphosphate + H2O <=> Thiamin monophosphate + Orthophosphate (R00615, EC 3.6.1.-). Catalysed by ribosome biogenesis GTPase / thiamine phosphate phosphatase: rsgA.
- Links Ubiquinol and Ubiquinone. 2 Ubiquinol + Oxygen + 4 H+ <=> 2 Ubiquinone + 2 H2O + 4 H+ (R11325, EC 7.1.1.7). Catalysed by cytochrome bd ubiquinol oxidase subunit I: IT072_10295; cytochrome bd ubiquinol oxidase subunit II: cydB (IT072_10300).
- meso-2,6-Diaminoheptanedioate <=> UDP-N-acetylmuramoyl-L-alanyl-gamma-D-glutamyl-meso-2,6-diaminopimelate. ATP + UDP-N-acetylmuramoyl-L-alanyl-D-glutamate + meso-2,6-Diaminoheptanedioate <=> ADP + Orthophosphate + UDP-N-acetylmuramoyl-L-alanyl-gamma-D-glutamyl-meso-2,6-diaminopimelate (R02788, EC 6.3.2.13). Catalysed by UDP-N-acetylmuramoyl-L-alanyl-D-glutamate--2,6-diaminopimelate ligase: IT072_12450.
- UDP-glucose <=> alpha,alpha'-Trehalose 6-phosphate. UDP-glucose + alpha-D-Glucose 6-phosphate <=> UDP + alpha,alpha'-Trehalose 6-phosphate (R02737, EC 2.4.1.15). Catalysed by trehalose 6-phosphate synthase: otsA (IT072_08530).
- alpha,alpha'-Trehalose 6-phosphate <=> alpha,alpha-Trehalose. alpha,alpha'-Trehalose 6-phosphate + H2O <=> alpha,alpha-Trehalose + Orthophosphate (R02778, EC 3.1.3.12). Catalysed by trehalose 6-phosphate phosphatase: otsB (IT072_08535).
- Cellobiose <=> D-Glucose. Cellobiose + H2O <=> 2 D-Glucose (R00306, EC 3.2.1.21). Catalysed by beta-glucosidase: IT072_19730.
- Cellodextrin <=> Cellobiose. Cellodextrin + (n-2) H2O <=> (n-2) D-Glucose + Cellobiose (R02887, EC 3.2.1.21). Catalysed by beta-glucosidase: IT072_19730.
- beta-D-Glucoside <=> D-Glucose. beta-D-Glucoside + H2O <=> D-Glucose + ROH (R03527, EC 3.2.1.21). Catalysed by beta-glucosidase: IT072_19730.
- L-Xylulose <=> L-Xylulose 1-phosphate. ATP + L-Xylulose <=> ADP + L-Xylulose 1-phosphate (R01902, EC 2.7.1.5). Catalysed by rhamnulokinase: IT072_01185.
- L-Arabinose <=> L-Ribulose (R01761, EC 5.3.1.4). Catalysed by L-arabinose isomerase: araA (IT072_19425).
- O-Succinyl-L-homoserine <=> 2-Oxobutanoate. O-Succinyl-L-homoserine + H2O <=> 2-Oxobutanoate + Succinate + Ammonia (R00999, EC 2.5.1.48). Catalysed by cystathionine gamma-synthase: IT072_04675.
- O-Succinyl-L-homoserine <=> L-Homocysteine. O-Succinyl-L-homoserine + Hydrogen sulfide <=> L-Homocysteine + Succinate (R01288, EC 2.5.1.48). Catalysed by cystathionine gamma-synthase: IT072_04675.
- (Indol-3-yl)acetamide <=> Indole-3-acetate. (Indol-3-yl)acetamide + H2O <=> Indole-3-acetate + Ammonia (R03096, EC 3.5.1.4). Catalysed by amidase: IT072_06370.
- 3-Hydroxyanthranilate <=> Cinnavalininate. 2 3-Hydroxyanthranilate + 4 Oxygen <=> Cinnavalininate + 2 Superoxide + 2 Hydrogen peroxide + 2 H+ (R02670, EC 1.11.1.6). Catalysed by catalase: IT072_04165.
- Nicotinate D-ribonucleotide <=> Deamino-NAD+. Deamino-NAD+ + H2O <=> AMP + Nicotinate D-ribonucleotide (R03004, EC 3.6.1.22). Catalysed by NAD+ diphosphatase: nudC (IT072_08145).
- Nicotinate D-ribonucleoside <=> Nicotinate. Nicotinate D-ribonucleoside + Orthophosphate <=> Nicotinate + alpha-D-Ribose 1-phosphate + H+ (R02295, EC 2.4.2.1). Catalysed by purine-nucleoside phosphorylase: IT072_05750.
- dGDP <=> dGTP. dGTP + Pyruvate <=> dGDP + Phosphoenolpyruvate (R01858, EC 2.7.1.40). Catalysed by pyruvate kinase: pyk.
- dGDP <=> dGMP. ATP + dGMP <=> ADP + dGDP (R02090, EC 2.7.4.8). Catalysed by guanylate kinase: gmk.
- dCDP <=> dCMP. ATP + dCMP <=> ADP + dCDP (R01665, EC 2.7.4.25). Catalysed by CMP/dCMP kinase: cmk.
- 4-Methyl-2-oxopentanoate <=> L-Leucine. L-Leucine + H2O + NAD+ <=> 4-Methyl-2-oxopentanoate + Ammonia + NADH + H+ (R01088, EC 1.4.1.9). Catalysed by leucine dehydrogenase: IT072_15720.
- Links Enzyme N6-(lipoyl)lysine + 4-Methyl-2-oxopentanoate and [Dihydrolipoyllysine-residue (2-methylpropanoyl)transferase] S-(3-methylbutanoyl)dihydrolipoyllysine. 4-Methyl-2-oxopentanoate + Enzyme N6-(lipoyl)lysine <=> [Dihydrolipoyllysine-residue (2-methylpropanoyl)transferase] S-(3-methylbutanoyl)dihydrolipoyllysine + CO2 (R01702, EC 1.2.4.4). Catalysed by 2-oxoisovalerate dehydrogenase E1 component subunit beta: IT072_15015.
- L-Alanine <=> Pyruvate. L-Alanine + NAD+ + H2O <=> Pyruvate + Ammonia + NADH + H+ (R00396, EC 1.4.1.1). Catalysed by alanine dehydrogenase: ald (IT072_10130).
- 4-Guanidinobutanamide <=> 4-Guanidinobutanoate. 4-Guanidinobutanamide + H2O <=> 4-Guanidinobutanoate + Ammonia (R03180, EC 3.5.1.4). Catalysed by amidase: IT072_06370.
- Indole <=> L-Tryptophan. L-Serine + Indole <=> L-Tryptophan + H2O (R00674, EC 4.2.1.20). Catalysed by tryptophan synthase alpha chain: IT072_11525.
- Pyridoxamine phosphate <=> Pyridoxamine. ATP + Pyridoxamine <=> ADP + Pyridoxamine phosphate (R02493, EC 2.7.1.35). Catalysed by pyridoxine kinase: pdxY.
- O-Phospho-L-serine <=> L-Cysteine. O-Phospho-L-serine + Hydrogen sulfide <=> L-Cysteine + Orthophosphate (R07274, EC 2.5.1.47). Catalysed by cysteine synthase: cysK.
- Thymine <=> Thymidine. Thymidine + Orthophosphate <=> Thymine + 2-Deoxy-D-ribose 1-phosphate (R01570, EC 2.4.2.4). Catalysed by thymidine phosphorylase: IT072_05715.
- dTTP <=> dTMP. dTTP + H2O <=> dTMP + Diphosphate (R11323, EC 3.6.1.-). Catalysed by nucleoside triphosphate pyrophosphatase: maf.
- HCO3- <=> CO2. HCO3- + H+ <=> CO2 + H2O (R10092, EC 4.2.1.1). Catalysed by carbonic anhydrase: IT072_13420.
- ADP-glucose <=> alpha-Maltose 1-phosphate. ADP-glucose + D-Glucose 1-phosphate <=> ADP + alpha-Maltose 1-phosphate (R11530, EC 2.4.1.342). Catalysed by alpha-maltose-1-phosphate synthase: glgA (IT072_11200).
- Starch <=> Dextrin. Starch <=> Dextrin + Maltose (R02112, EC 3.2.1.1). Catalysed by maltose alpha-D-glucosyltransferase / alpha-amylase: treS (IT072_11175).
- Maltodextrin <=> Maltose. Maltodextrin + H2O <=> Maltose (R11262, EC 3.2.1.1). Catalysed by maltose alpha-D-glucosyltransferase / alpha-amylase: treS.
- Maltose <=> alpha,alpha-Trehalose (R01557, EC 5.4.99.16). Catalysed by maltose alpha-D-glucosyltransferase / alpha-amylase: treS.
- Naringenin <=> Naringenin 7-O-beta-D-glucoside. Naringenin 7-O-beta-D-glucoside + H2O <=> Naringenin + beta-D-Glucose (R13081, EC 3.2.1.21). Catalysed by beta-glucosidase: IT072_19730.
- (S)-4-Hydroxymandelonitrile <=> Dhurrin. Dhurrin + H2O <=> (S)-4-Hydroxymandelonitrile + beta-D-Glucose (R10035, EC 3.2.1.21). Catalysed by beta-glucosidase: IT072_19730.
- Sphinganine 1-phosphate <=> Ethanolamine phosphate. Sphinganine 1-phosphate <=> Ethanolamine phosphate + Hexadecanal (R02464, EC 4.1.2.27). Catalysed by sphinganine-1-phosphate aldolase: IT072_08060.
- 2-Hydroxyhepta-2,4-dienedioate <=> 2,4-Dihydroxyhept-2-enedioate. 2-Hydroxyhepta-2,4-dienedioate + H2O <=> 2,4-Dihydroxyhept-2-enedioate (R06897, EC 4.2.1.-). Catalysed by 2-oxo-hept-3-ene-1,7-dioate hydratase: hpaH (IT072_07210).
- 2-Oxohept-3-enedioate <=> 2,4-Dihydroxyhept-2-enedioate. 2-Oxohept-3-enedioate + H2O <=> 2,4-Dihydroxyhept-2-enedioate (R04132, EC 4.2.1.-). Catalysed by 2-oxo-hept-3-ene-1,7-dioate hydratase: hpaH.
- Propanoate <=> Propanoyl-CoA. ATP + Propanoate + CoA <=> AMP + Diphosphate + Propanoyl-CoA (R00925, EC 6.2.1.1). Catalysed by acetyl-CoA synthetase: acs.
- Glycerone <=> Glycerone phosphate. Phosphoenolpyruvate + Glycerone <=> Pyruvate + Glycerone phosphate (R01012, EC 2.7.1.121). Catalysed by phosphoenolpyruvate---glycerone phosphotransferase subunit DhaK: dhaK (IT072_12275); phosphoenolpyruvate---glycerone phosphotransferase subunit DhaL: dhaL (IT072_12270).
- D-Galactose <=> D-Tagatose (R13545, EC 5.3.1.4). Catalysed by L-arabinose isomerase: araA.
- Raffinose <=> Sucrose. Raffinose + H2O <=> D-Galactose + Sucrose (R01103, EC 3.2.1.22). Catalysed by alpha-galactosidase: melA (IT072_17730); alpha-galactosidase: IT072_01930.
- Melibiose <=> D-Glucose. Melibiose + H2O <=> D-Galactose + D-Glucose (R01101, EC 3.2.1.22). Catalysed by alpha-galactosidase: melA; alpha-galactosidase: IT072_01930.
- D-Gal alpha 1->6D-Gal alpha 1->6D-Glucose <=> D-Galactose. D-Gal alpha 1->6D-Gal alpha 1->6D-Glucose + H2O <=> D-Galactose + Melibiose (R05549, EC 3.2.1.22). Catalysed by alpha-galactosidase: melA; alpha-galactosidase: IT072_01930.
- Raffinose <=> Stachyose. Stachyose + H2O <=> Raffinose + D-Galactose (R03634, EC 3.2.1.22). Catalysed by alpha-galactosidase: melA; alpha-galactosidase: IT072_01930.
- sn-Glycerol 3-phosphate <=> Glycerone phosphate. sn-Glycerol 3-phosphate + NAD+ <=> Glycerone phosphate + NADH + H+ (R00842, EC 1.1.1.94). Catalysed by glycerol-3-phosphate dehydrogenase (NAD(P)+): IT072_09020.
- sn-Glycerol 3-phosphate <=> Glycerone phosphate. sn-Glycerol 3-phosphate + NADP+ <=> Glycerone phosphate + NADPH + H+ (R00844, EC 1.1.1.94). Catalysed by glycerol-3-phosphate dehydrogenase (NAD(P)+): IT072_09020.
- sn-Glycerol 3-phosphate <=> Glycerol. ATP + Glycerol <=> ADP + sn-Glycerol 3-phosphate (R00847, EC 2.7.1.30). Catalysed by glycerol kinase: glpK (IT072_05600).
- N-Acetyl-D-glucosamine 6-phosphate <=> D-Glucosamine 6-phosphate. N-Acetyl-D-glucosamine 6-phosphate + H2O <=> D-Glucosamine 6-phosphate + Acetate (R02059, EC 3.5.1.25). Catalysed by N-acetylglucosamine-6-phosphate deacetylase: nagA (IT072_15570), nagA (IT072_15605).
- N-Acetyl-D-glucosamine 6-phosphate <=> N-Acetylmuramic acid 6-phosphate. (R)-Lactate + N-Acetyl-D-glucosamine 6-phosphate <=> N-Acetylmuramic acid 6-phosphate + H2O (R08555, EC 4.2.1.126). Catalysed by N-acetylmuramic acid 6-phosphate etherase: murQ (IT072_01135), murQ (IT072_16980).
- Lactosylceramide <=> Globotriaosylceramide. H2O + Globotriaosylceramide <=> D-Galactose + Lactosylceramide (R05961, EC 3.2.1.22). Catalysed by alpha-galactosidase: melA; alpha-galactosidase: IT072_01930.
- CDP-diacylglycerol <=> Phosphatidylglycerophosphate. CDP-diacylglycerol + sn-Glycerol 3-phosphate <=> CMP + Phosphatidylglycerophosphate (R01801, EC 2.7.8.5). Catalysed by CDP-diacylglycerol---glycerol-3-phosphate 3-phosphatidyltransferase: pgsA (IT072_12880).
- CDP-diacylglycerol + Phosphatidylglycerol <=> Cardiolipin. Phosphatidylglycerol + CDP-diacylglycerol <=> Cardiolipin + CMP (R02030, EC 2.7.8.41). Catalysed by cardiolipin synthase (CMP-forming): IT072_03460.
- Cardiolipin <=> Phosphatidylglycerol. 2 Phosphatidylglycerol <=> Cardiolipin + Glycerol (R07390, EC 2.7.8.-). Catalysed by cardiolipin synthase A/B: cls (IT072_16825).
- D-Glucose 6-phosphate <=> D-Glucose. ATP + D-Glucose <=> ADP + D-Glucose 6-phosphate (R00299, EC 2.7.1.2). Catalysed by glucokinase: IT072_15615.
- D-Ornithine <=> D-Arginine. D-Arginine + H2O <=> D-Ornithine + Urea (R02458, EC 3.5.3.10). Catalysed by guanidinobutyrase / D-arginase: speB (IT072_14820).
- Cys-Gly <=> Glycine + L-Cysteine. Cys-Gly + H2O <=> L-Cysteine + Glycine (R00899, EC 3.4.11.2). Catalysed by aminopeptidase N: pepN (IT072_09720).
- R-S-Cysteinylglycine <=> S-Substituted L-cysteine. R-S-Cysteinylglycine + H2O <=> S-Substituted L-cysteine + Glycine (R04951, EC 3.4.11.2). Catalysed by aminopeptidase N: pepN.
- L-Fucono-1,5-lactone <=> L-Fuconate. L-Fucono-1,5-lactone + H2O <=> L-Fuconate (R10689, EC 3.1.1.120). Catalysed by L-fucono-1,5-lactonase: IT072_00265.
- L-Asparagine <=> L-Aspartate. ATP + L-Aspartate + L-Glutamine + H2O <=> AMP + Diphosphate + L-Asparagine + L-Glutamate (R00578, EC 6.3.5.4). Catalysed by asparagine synthase (glutamine-hydrolysing): asnB (IT072_17385).
- ITP <=> IMP. ITP + H2O <=> IMP + Diphosphate (R00720, EC 3.6.1.66). Catalysed by XTP/dITP diphosphohydrolase: rdgB.
- ITP <=> IDP. ATP + IDP <=> ADP + ITP (R00722, EC 2.7.4.6). Catalysed by nucleoside-diphosphate kinase: ndk.
- D-Xylose <=> Xylitol. Xylitol + Oxygen <=> D-Xylose + Hydrogen peroxide (R07152, EC 1.1.3.41). Catalysed by alditol oxidase: IT072_18120.
- O-Acetyl-L-homoserine <=> L-Homoserine. Acetyl-CoA + L-Homoserine <=> CoA + O-Acetyl-L-homoserine (R01776, EC 2.3.1.31). Catalysed by homoserine O-acetyltransferase/O-succinyltransferase: IT072_06295.
- O-Acetyl-L-homoserine <=> L-Homocysteine. O-Acetyl-L-homoserine + Thiosulfate + Thioredoxin + H+ <=> L-Homocysteine + Sulfite + Thioredoxin disulfide + Acetate (R02026). Catalysed by cystathionine gamma-synthase: IT072_04675.
- Nicotinamide-beta-riboside <=> Nicotinamide. Nicotinamide-beta-riboside + Orthophosphate <=> Nicotinamide + alpha-D-Ribose 1-phosphate (R02294, EC 2.4.2.1). Catalysed by purine-nucleoside phosphorylase: IT072_05750.
- Nicotinamide D-ribonucleotide <=> NAD+. NAD+ + H2O <=> AMP + Nicotinamide D-ribonucleotide (R00103, EC 3.6.1.22). Catalysed by NAD+ diphosphatase: nudC.
- L-Rhamnose <=> L-Rhamnulose (R02437, EC 5.3.1.14). Catalysed by L-rhamnose isomerase / sugar isomerase: rhaI (IT072_01200).
- L-Rhamnulose <=> L-Rhamnulose 1-phosphate. ATP + L-Rhamnulose <=> ADP + L-Rhamnulose 1-phosphate (R03014, EC 2.7.1.5). Catalysed by rhamnulokinase: IT072_01185.
- Deoxycytidine <=> Deoxyuridine. Deoxycytidine + H2O <=> Deoxyuridine + Ammonia (R02485, EC 3.5.4.5). Catalysed by cytidine deaminase: IT072_05710.
- Deoxyuridine <=> Uracil. Deoxyuridine + Orthophosphate <=> Uracil + 2-Deoxy-D-ribose 1-phosphate (R02484, EC 2.4.2.4, 2.4.2.1). Catalysed by thymidine phosphorylase: IT072_05715; purine-nucleoside phosphorylase: IT072_05750.
- 2-Deoxy-D-ribose 5-phosphate <=> D-Glyceraldehyde 3-phosphate. 2-Deoxy-D-ribose 5-phosphate <=> D-Glyceraldehyde 3-phosphate + Acetaldehyde (R01066, EC 4.1.2.4). Catalysed by deoxyribose-phosphate aldolase: deoC (IT072_07635), deoC (IT072_19470).
- 3-Oxoacyl-[acyl-carrier protein] <=> (3R)-3-Hydroxyacyl-[acyl-carrier protein]. (3R)-3-Hydroxyacyl-[acyl-carrier protein] + NADP+ <=> 3-Oxoacyl-[acyl-carrier protein] + NADPH + H+ (R02767, EC 1.1.1.100). Catalysed by 3-oxoacyl-[acyl-carrier protein] reductase: IT072_08800, fabG, IT072_14475.
- XTP <=> Xanthosine 5'-phosphate. XTP + H2O <=> Xanthosine 5'-phosphate + Diphosphate (R02720, EC 3.6.1.66). Catalysed by XTP/dITP diphosphohydrolase: rdgB.
- UDP-N-acetylmuramoyl-L-alanine <=> UDP-N-acetylmuramate. ATP + UDP-N-acetylmuramate + L-Alanine <=> ADP + Orthophosphate + UDP-N-acetylmuramoyl-L-alanine (R03193, EC 6.3.2.8). Catalysed by UDP-N-acetylmuramate--alanine ligase: murC (IT072_12420).
- O-Acetyl-L-homoserine <=> L-Cystathionine. O-Acetyl-L-homoserine + L-Cysteine <=> L-Cystathionine + Acetate (R03217, EC 2.5.1.48). Catalysed by cystathionine gamma-synthase: IT072_04675.
- Carbamate <=> Carbamoyl phosphate. ATP + Carbamate <=> ADP + Carbamoyl phosphate (R01395, EC 6.3.5.5). Catalysed by carbamoyl-phosphate synthase large subunit: carB; carbamoyl-phosphate synthase small subunit: carA.
- D-Allose 6-phosphate <=> D-Allulose 6-phosphate (R09030, EC 5.3.1.6). Catalysed by ribose 5-phosphate isomerase B: IT072_09725.
- L-Selenocysteine <=> L-Alanine + Hydrogen selenide. L-Selenocysteine + Reduced acceptor <=> Hydrogen selenide + L-Alanine + Acceptor (R03599, EC 4.4.1.16). Catalysed by cysteine desulfurase / selenocysteine lyase: sufS (IT072_08855).
- Glutaminyl-tRNA <=> L-Glutamyl-tRNA(Gln). Glutaminyl-tRNA + L-Glutamate + Orthophosphate + ADP <=> L-Glutamyl-tRNA(Gln) + L-Glutamine + ATP + H2O (R03905, EC 6.3.5.7). Catalysed by aspartyl-tRNA(Asn)/glutamyl-tRNA(Gln) amidotransferase subunit A: gatA (IT072_09420); aspartyl-tRNA(Asn)/glutamyl-tRNA(Gln) amidotransferase subunit B: gatB (IT072_09425); aspartyl-tRNA(Asn)/glutamyl-tRNA(Gln) amidotransferase subunit C: gatC (IT072_09415).
- alpha-D-Galactosyl-(1->4)-beta-D-galactosyl-(1->4)-beta-D-glucosyl-(1<->1)-ceramide <=> Lactosylceramide. alpha-D-Galactosyl-(1->4)-beta-D-galactosyl-(1->4)-beta-D-glucosyl-(1<->1)-ceramide + H2O <=> D-Galactose + Lactosylceramide (R03618, EC 3.2.1.22). Catalysed by alpha-galactosidase: melA; alpha-galactosidase: IT072_01930.
- 4-Carboxy-4-hydroxy-2-oxoadipate <=> (1E)-4-Oxobut-1-ene-1,2,4-tricarboxylate. 4-Carboxy-4-hydroxy-2-oxoadipate <=> (1E)-4-Oxobut-1-ene-1,2,4-tricarboxylate + H2O (R04478, EC 4.2.1.83). Catalysed by 4-oxalomesaconate hydratase: IT072_17015.
- L-Selenocysteine <=> L-Selenocystathionine. O-Phosphorylhomoserine + L-Selenocysteine <=> L-Selenocystathionine + Orthophosphate (R04944, EC 2.5.1.48). Catalysed by cystathionine gamma-synthase: IT072_04675.
- Selenohomocysteine <=> L-Selenomethionine. Selenohomocysteine + 5-Methyltetrahydropteroyltri-L-glutamate <=> L-Selenomethionine + Tetrahydropteroyltri-L-glutamate (R09365, EC 2.1.1.14). Catalysed by 5-methyltetrahydropteroyltriglutamate--homocysteine methyltransferase: metE.
- L-Selenomethionine <=> Selenomethionyl-tRNA(Met). ATP + L-Selenomethionine + tRNA(Met) <=> AMP + Diphosphate + Selenomethionyl-tRNA(Met) (R04773, EC 6.1.1.10). Catalysed by methionyl-tRNA synthetase: IT072_14245.
- L-Selenocysteine <=> L-Selenocystathionine. O-Succinyl-L-homoserine + L-Selenocysteine <=> L-Selenocystathionine + Succinate (R04946, EC 2.5.1.48). Catalysed by cystathionine gamma-synthase: IT072_04675.
- Linamarin <=> Acetone cyanohydrin. Linamarin + H2O <=> Acetone cyanohydrin + beta-D-Glucose (R10040, EC 3.2.1.21). Catalysed by beta-glucosidase: IT072_19730.
- Daidzin <=> Daidzein. Daidzin + H2O <=> Daidzein + beta-D-Glucose (R13051, EC 3.2.1.21). Catalysed by beta-glucosidase: IT072_19730.

## Other genes on the map
- atpB (IT072_07460): F-type H+-transporting ATPase subunit a [K02108]
- atpE (IT072_07465): F-type H+-transporting ATPase subunit c [K02110]
- atpD (IT072_07490): F-type H+/Na+-transporting ATPase subunit beta [K02112; EC 7.1.2.2, 7.2.2.1]
- IT072_07485: F0F1 ATP synthase subunit gamma [K02115]
- ctaD (IT072_02090): cytochrome c oxidase subunit I [K02274; EC 7.1.1.9]
- ctaD (IT072_12320): cytochrome c oxidase subunit I [K02274; EC 7.1.1.9]
- coxB (IT072_12325): cytochrome c oxidase subunit II [K02275; EC 7.1.1.9]
- IT072_12455: penicillin-binding protein 2 [K03587; EC 3.4.16.4]

## Modules complete in this genome
- Valine/isoleucine biosynthesis, pyruvate => valine / 2-oxobutanoate => isoleucine (M00019)
- Cysteine biosynthesis, serine => cysteine (M00021)
- Shikimate pathway, phosphoenolpyruvate + erythrose-4P => chorismate (M00022)
- Riboflavin biosynthesis, plants and bacteria, GTP => riboflavin/FMN/FAD (M00125)
- Histidine biosynthesis, PRPP => histidine (M00026)
- Ornithine biosynthesis, glutamate => ornithine (M00028)
- De novo purine biosynthesis, PRPP + glutamine => IMP (M00048)
- Adenine ribonucleotide biosynthesis, IMP => ADP,ATP (M00049)
- beta-Oxidation, acyl-CoA synthesis (M00086)
- Succinate dehydrogenase, prokaryotes (M00149)
- Citrate cycle, first carbon oxidation, oxaloacetate => 2-oxoglutarate (M00010)
- Citrate cycle, second carbon oxidation, 2-oxoglutarate => oxaloacetate (M00011)
- Glyoxylate cycle (M00012)
- Glycolysis, core module involving three-carbon compounds (M00002)
- Gluconeogenesis, oxaloacetate => fructose-6P (M00003)
- Glycolysis (Embden-Meyerhof pathway), glucose => pyruvate (M00001)
- Pantothenate biosynthesis, valine/L-aspartate => pantothenate (M00119)
- Pentose phosphate pathway, non-oxidative phase, fructose-6P => ribose-5P (M00007)
- Proline biosynthesis, glutamate => proline (M00015)
- Lysine biosynthesis, succinyl-DAP pathway, aspartate => lysine (M00016)
- Coenzyme A biosynthesis, pantothenate => CoA (M00120)
- C5 isoprenoid biosynthesis, non-mevalonate pathway (M00096)
- Cytochrome c oxidase, prokaryotes (M00155)
- UDP-Glc biosynthesis, Glc => UDP-Glc (M00549)
- Glycine cleavage system (M00621)
- Galactose degradation, Leloir pathway, galactose => alpha-D-glucose-1P (M00632)
- UDP-Gal biosynthesis, Gal => UDP-Gal (M00554)
- Isoleucine biosynthesis, threonine => 2-oxobutanoate => isoleucine (M00570)
- F-type ATPase, prokaryotes and chloroplasts (M00157)
- Phosphate acetyltransferase-acetate kinase pathway, acetyl-CoA => acetate (M00579)
- Leucine biosynthesis, 2-oxoisovalerate => 2-oxoisocaproate (M00432)
- Pyruvate oxidation, pyruvate => acetyl-CoA (M00307)
- Arginine biosynthesis, ornithine => arginine (M00844)
- dTDP-L-Rha biosynthesis, Glc-1P => dTDP-L-Rha (M00793)
- Lipoic acid biosynthesis, plants and bacteria, octanoyl-ACP => dihydrolipoyl-E2/H (M00881)
- Pyrimidine deoxyribonucleotide biosynthesis, UDP => dTTP (M00938)
- UDP-GlcNAc biosynthesis, prokaryotes, Fru-6P => UDP-GlcNAc (M00909)
- Pyridoxal phosphate biosynthesis, R5P + glyceraldehyde-3P + glutamine => pyridoxal-P (M00916)
- Thiamine salvage pathway, HMP/HET => TMP (M00899)
- UDP-MurNAc biosynthesis, Fru-6P => UDP-MurNAc (M00995)
- Methylcitrate cycle (M00982)
- GDP-Man biosynthesis, Fru-6P => GDP-Man (M01000)
